AGORA2 Escherichia coli 99 0848: Tyrosine metabolism
Organism: Escherichia coli 99 0848
9 reactions and 15 genes.

- 3,4-Dihydroxymandelaldehyde + proton + Nicotinamide adenine dinucleotide - reduced <=> 3,4-Dihydroxyphenylethyleneglycol + Nicotinamide adenine dinucleotide in the cytosol. 3, 4-Dihydroxyphenylethyleneglycol:NAD+ Oxidoreductase (EC 1.1.1.1), encoded by EC990848_RS03690 or EC990848_RS21130 or EC990848_RS15630 or EC990848_RS00695 or EC990848_RS14545.
- 2,5-dihydroxybenzoate + O2 <=> proton + Maleylpyruvate in the cytosol. Gentisate:oxygen 1,2-oxidoreductase (decyclizing), encoded by EC990848_RS10770 or WP_000131688.1.
- Maleylpyruvate <=> 3-Fumarylpyruvate in the cytosol. 3-Maleylpyruvate cis-trans-isomerase, encoded by WP_000861334.1.
- L-Arogenate + Nicotinamide adenine dinucleotide <=> Carbon dioxide + Nicotinamide adenine dinucleotide - reduced + L-tyrosine in the cytosol. Arogenate dehydrogenase (NAD+) (EC 1.3.1.43), encoded by 1005431.3.3374_10_23.peg.
- S-Adenosyl-L-methionine + Nicotinamide adenine dinucleotide phosphate - reduced + L-tyrosine <=> 5-Deoxyadenosine + proton + Iminoglycine + L-methionine + Nicotinamide adenine dinucleotide phosphate + p-Cresol in the cytosol. 2-iminoacetate synthase, encoded by 1005431.3.4850.peg.
- 2-Oxoglutarate + L-tyrosine <=> 3-(4-hydroxyphenyl)pyruvate + L-glutamate in the cytosol. Tyrosine Transaminase (EC 2.6.1.1, 2.6.1.5, 2.6.1.57, 2.6.1.9), encoded by 1005431.3.1260_21.peg or 1005431.3.2718_20.peg or 1005431.3.4914_16.peg.
- 2 3-(4-hydroxyphenyl)pyruvate + O2 => 2 4-hydroxyphenylacetate + 2 Carbon dioxide in the cytosol. 4-Hydroxyphenylpyruvate:oxygen oxidoreductase (decarboxylating), encoded by WP_000815358.1.
- Nicotinamide adenine dinucleotide + Prephenate => 3-(4-hydroxyphenyl)pyruvate + Carbon dioxide + Nicotinamide adenine dinucleotide - reduced in the cytosol. prephenate dehydrogenase (EC 1.3.1.12), encoded by 1005431.3.3374_10_23.peg.
- Nicotinamide adenine dinucleotide phosphate + Prephenate => 3-(4-hydroxyphenyl)pyruvate + Carbon dioxide + Nicotinamide adenine dinucleotide phosphate - reduced in the cytosol. PrephenateNADP+ oxidoreductase(decarboxylating) (EC 1.3.1.13), encoded by EC990848_RS08600.

Genes: 1005431.3.4850.peg, EC990848_RS03690, EC990848_RS21130, EC990848_RS15630, EC990848_RS00695, EC990848_RS14545, WP_000815358.1, EC990848_RS10770, WP_000131688.1, 1005431.3.3374_10_23.peg, WP_000861334.1, EC990848_RS08600, 1005431.3.1260_21.peg, 1005431.3.2718_20.peg, 1005431.3.4914_16.peg